Cardiolipin Biosynthesis CL(a-13:0/a-13:0/15:0/25:0) (SMP0348293)

Organism: Homo sapiens
Category: Metabolite Pathway / Metabolic

Description
Cardiolipin (CL) is an important component of the inner mitochondrial membrane where it constitutes about 20% of the total lipid composition. It is essential for the optimal function of numerous enzymes that are involved in mitochondrial energy metabolism (Wikipedia). Cardiolipin biosynthesis occurs mainly in the mitochondria, but there also exists an alternative synthesis route for CDP-diacylglycerol that takes place in the endoplasmic reticulum. This second route may supplement this pathway. All membrane-localized enzymes are coloured dark green in the image. First, dihydroxyacetone phosphate (or glycerone phosphate) from glycolysis is used by the cytosolic enzyme glycerol-3-phosphate dehydrogenase [NAD(+)] to synthesize sn-glycerol 3-phosphate. Second, the mitochondrial outer membrane enzyme glycerol-3-phosphate acyltransferase esterifies an acyl-group to the sn-1 position of sn-glycerol 3-phosphate to form 1-acyl-sn-glycerol 3-phosphate (lysophosphatidic acid or LPA). Third, the enzyme 1-acyl-sn-glycerol-3-phosphate acyltransferase converts LPA into phosphatidic acid (PA or 1,2-diacyl-sn-glycerol 3-phosphate) by esterifying an acyl-group to the sn-2 position of the glycerol backbone. PA is then transferred to the inner mitochondrial membrane to continue cardiolipin synthesis. Fourth, magnesium-dependent phosphatidate cytidylyltransferase catalyzes the conversion of PA into CDP-diacylglycerol. Fifth, CDP-diacylglycerol--glycerol-3-phosphate 3-phosphatidyltransferase synthesizes phosphatidylglycerophosphate (PGP). Sixth, phosphatidylglycerophosphatase and protein-tyrosine phosphatase dephosphorylates PGP to form phosphatidylglycerol (PG). Last, cardiolipin synthase catalyzes the synthesis of cardiolipin by transferring a phosphatidyl group from a second CDP-diacylglycerol to PG. It requires a divalent metal cation cofactor.

Reactions among these elements
1. Dihydroxyacetone phosphate + NADH => Glycerol 3-phosphate + NAD; catalyst: Glycerol-3-phosphate dehydrogenase [NAD(+)], cytoplasmic (GPD1)
2. Anteisotridecanoyl-CoA + Glycerol 3-phosphate => Coenzyme A + LysoPA(a-13:0/0:0); catalyst: Glycerol-3-phosphate acyltransferase (GPAM)
3. LysoPA(a-13:0/0:0) + Anteisotridecanoyl-CoA => PA(a-13:0/a-13:0) + Coenzyme A; catalyst: 1-Acyl-sn-glycerol-3-phosphate acyltransferase epsilon (AGPAT5)
4. Cytidine triphosphate + PA(a-13:0/a-13:0) => Pyrophosphate + CDP-DG(a-13:0/a-13:0); catalyst: Phosphatidate cytidylyltransferase 2 (CDS2)
5. CDP-DG(a-13:0/a-13:0) + Glycerol 3-phosphate => PGP(a-13:0/a-13:0) + Cytidine monophosphate; catalyst: CDP-diacylglycerol--glycerol-3-phosphate 3-phosphatidyltransferase, mitochondrial (PGS1)

Proteins
Glycerol-3-phosphate dehydrogenase [NAD(+)], cytoplasmic (GPD1, P21695); 1-Acyl-sn-glycerol-3-phosphate acyltransferase epsilon (AGPAT5, Q9NUQ2); Phosphatidate cytidylyltransferase 2 (CDS2, O95674); CDP-diacylglycerol--glycerol-3-phosphate 3-phosphatidyltransferase, mitochondrial (PGS1, Q32NB8); Phosphatidylglycerophosphatase and protein-tyrosine phosphatase 1 (PTPMT1, Q8WUK0); Cardiolipin synthase (CRLS1, Q9UJA2); Glycerol-3-phosphate acyltransferase

Genes in the diagram
GPAM

Metabolites
Anteisotridecanoyl-CoA; CDP-DG(15:0/25:0); CDP-DG(a-13:0/a-13:0); Coenzyme A; Cytidine monophosphate; Cytidine triphosphate; Dihydroxyacetone phosphate; Glycerol 3-phosphate; Hydrogen Ion; LysoPA(a-13:0/0:0); NAD; NADH; PA(a-13:0/a-13:0); PG(16:0/16:0); PGP(a-13:0/a-13:0); Phosphate; Pyrophosphate; Water

References
PMID 16678169, PMID 21173190, PMID 22409430, PMID 18238778, PMID 24549054, PMID 7772607, PMID 14702039, PMID 17974005